Lipopolysaccharide biosynthesis in Brucella melitensis
Subsystem of Brucella melitensis 16M (ModelSEED/ProjectNotebooks), a genome-scale metabolic model of Brucella melitensis. It holds 18 reactions and 11 genes.
The model file names no subsystems; reactions are grouped by the subsystem or pathway that their identifiers have in BiGG, VMH, KEGG or MetaCyc, so a group may be only a fragment of its pathway.

reaction | equation | compartment | EC | gene rule | PMID
2-Dehydro-3-deoxy-D-octonate-8-phosphate | Phosphoenolpyruvate + D-Arabinose5-phosphate + H2O → Phosphate + 3-Deoxy-D-manno-octulosonate8-phosphate + H+ | cytosol | 2.5.1.55, 4.1.2.16 | peg_849 | -
3-Deoxy-D-manno-octulosonate-8-phosphate 8-phosphohydrolase | 3-Deoxy-D-manno-octulosonate8-phosphate + H2O → Phosphate + KDO + H+ | cytosol | 3.1.3.45 | GAP | -
CTP:3-deoxy-D-manno-octulosonate cytidylyltransferase | KDO + CTP → CMP-KDO + PPi | cytosol | 2.7.7.38 | peg_1903 | -
3-deoxy-D-manno-octulosonic acid transferase | CMP-KDO + Lipid IV(A) ⇌ KDO-lipid IV(A) + CMP | cytosol | 2.4.99.12 | peg_3089 | -
3-deoxy-D-manno-octulosonic acid transferase | CMP-KDO + KDO-lipid IV(A) ⇌ kdo2-lipid iva + CMP | cytosol | 2.4.99.13 | peg_3089 | -
Endotoxin Synthesis (lauroyl transferase) | Dodecanoyl-ACP + kdo2-lipid iva → Lauroyl-KDO2-lipid IV(A) + ACP | cytosol | 2.3.1.-, 2.3.1.241 | peg_1114 | -
Endotoxin Synthesis (myristoyl transferase) | Myristoyl-ACP + Lauroyl-KDO2-lipid IV(A) → kdo2-lipid a + ACP | cytosol | 2.3.1.- | INITIAL | -
(R)-3-Hydroxytetradecanoly-[acyl-carrier-protein]:UDP-N-acetyl- | HMA + UDP-N-acetylglucosamine → UDP-3-O-(beta-hydroxymyristoyl)-N-acetylglucosamine + ACP | cytosol | 2.3.1.129 | peg_832 | -
UDP-3-O-acetylglucosamine deacetylase | UDP-3-O-(beta-hydroxymyristoyl)-N-acetylglucosamine + H2O ⇌ Acetate + UDP-3-O-(beta-hydroxymyristoyl)-D-glucosamine | cytosol | 3.5.1.108 | peg_585 | -
UDP-3-O-(3-hydroxymyristoyl)glucosamine acyltransferase | HMA + UDP-3-O-(beta-hydroxymyristoyl)-D-glucosamine → UDP-2,3-bis(3-hydroxytetradecanoyl)glucosamine + H+ + ACP | cytosol | 2.3.1.191 | peg_830 | -
UDP-2,3-bis(3-hydroxytetradecanoyl)glucosamine diphosphatase | UDP-2,3-bis(3-hydroxytetradecanoyl)glucosamine + H2O → Lipid X + UMP | cytosol | 3.6.1.54 | INITIAL | -
UDP-2,3-bis(3-hydroxytetradecanoyl)-beta-D-glucosamine:2,3-bis-(3- | Lipid X + UDP-2,3-bis(3-hydroxytetradecanoyl)glucosamine ⇌ Lipid A disaccharide + UDP | cytosol | 2.4.1.182 | peg_834 | -
ATP:2,3,2',3'-tetrakis(3-hydroxytetradecanoyl)-D-glucosaminyl-beta- | Lipid A disaccharide + ATP ⇌ ADP + Lipid IV(A) | cytosol | 2.7.1.130 | peg_3088 | -
sedoheptulose 7-phosphate isomerase | Sedoheptulose7-phosphate ⇌ D-Glycero-D-manno-heptose7-phosphate | cytosol | 5.3.1.28 | INITIAL | -
D-glycero-D-manno-heptose 7-phosphate kinase | D-Glycero-D-manno-heptose7-phosphate + ATP ⇌ D-Glycero-D-manno-heptose1-7-bisphosphate + ADP | cytosol | 2.7.1.167 | INITIAL | -
D-glycero-D-manno-heptose 1,7-bisphosphate phosphatase | D-Glycero-D-manno-heptose1-7-bisphosphate + H2O → Phosphate + D-Glycero-D-manno-heptose1-phosphate + H+ | cytosol | 3.1.3.82 | INITIAL | -
D-glycero-D-manno-hepose 1-phosphate adenyltransferase | ATP + D-Glycero-D-manno-heptose1-phosphate ⇌ PPi + ADP-D-glycero-D-manno-heptose | cytosol | 2.7.7.70 | INITIAL | -
ADP-D-glycero-D-manno-heptose 6-epimerase | ADP-D-glycero-D-manno-heptose ⇌ ADP-L-glycero-D-manno-heptose | cytosol | 5.1.3.20 | INITIAL | -